KBase model GCF_000191145.1: Fatty acid elongation
Organism: Acinetobacter pittii PHEA-2
18 reactions and 17 genes.
The model file names no subsystems; reactions are grouped by the subsystem or pathway that their identifiers have in BiGG, VMH, KEGG or MetaCyc, so a group may be only a fragment of its pathway.

1. (S)-3-Hydroxyhexadecanoyl-CoA:NAD+ oxidoreductase, EC 1.1.1.211, 1.1.1.35
   NAD + (S)-3-Hydroxyhexadecanoyl-CoA ⇌ NADH + H+ + 3-Oxopalmitoyl-CoA  (cytosol)
   Genes: cryL1 and fadJ and dcaH and BDGL_001635 and BDGL_002314 and fadB

2. myristoyl-CoA:acetylCoA C-myristoyltransferase, EC 2.3.1.155, 2.3.1.16
   Acetyl-CoA + Myristoyl-CoA ⇌ CoA + 3-Oxopalmitoyl-CoA  (cytosol)
   Genes: fadA and fadA and thlA and fadI and thlA

3. Hexanoyl-CoA:acetyl-CoA C-acyltransferase, EC 2.3.1.16
   Acetyl-CoA + Hexanoyl-CoA ⇌ CoA + 3-Oxooctanoyl-CoA  (cytosol)
   Genes: fadA and fadA and thlA and fadI and thlA

4. (S)-Hydroxyoctanoyl-CoA:NAD+ oxidoreductase, EC 1.1.1.211, 1.1.1.35
   NAD + (S)-Hydroxyoctanoyl-CoA ⇌ NADH + H+ + 3-Oxooctanoyl-CoA  (cytosol)
   Genes: cryL1 and dcaH and BDGL_001635 and BDGL_002314 and fadB and fadJ

5. (S)-Hydroxydecanoyl-CoA hydro-lyase, EC 4.2.1.17, 4.2.1.74
   (S)-Hydroxydecanoyl-CoA ⇌ H2O + (2E)-Decenoyl-CoA  (cytosol)
   Genes: pecI and fadB and echS1 and fadB1 and ech1 and paaG

6. (S)-3-Hydroxydodecanoyl-CoA hydro-lyase, EC 4.2.1.17, 4.2.1.74
   (S)-3-Hydroxydodecanoyl-CoA ⇌ H2O + (2E)-Dodecenoyl-CoA  (cytosol)
   Genes: paaG and pecI and echS1 and fadB1 and ech1 and fadB

7. (S)-3-Hydroxytetradecanoyl-CoA:NAD+ oxidoreductase, EC 1.1.1.211, 1.1.1.35
   NAD + (S)-3-Hydroxytetradecanoyl-CoA ⇌ NADH + H+ + 3-Oxotetradecanoyl-CoA  (cytosol)
   Genes: cryL1 and dcaH and BDGL_001635 and BDGL_002314 and fadB and fadJ

8. Lauroyl-CoA:acetyl-CoA C-acyltransferase, EC 2.3.1.16
   Acetyl-CoA + Lauroyl-CoA ⇌ CoA + 3-Oxotetradecanoyl-CoA  (cytosol)
   Genes: fadA and fadA and thlA and fadI and thlA

9. (S)-3-Hydroxyhexadecanoyl-CoA hydro-lyase, EC 4.2.1.17, 4.2.1.74
   (S)-3-Hydroxyhexadecanoyl-CoA ⇌ H2O + (2E)-Hexadecenoyl-CoA  (cytosol)
   Genes: pecI and fadB and echS1 and fadB1 and ech1 and paaG

10. (S)-Hydroxydecanoyl-CoA:NAD+ oxidoreductase, EC 1.1.1.211, 1.1.1.35
   NAD + (S)-Hydroxydecanoyl-CoA ⇌ NADH + H+ + 3-Oxodecanoyl-CoA  (cytosol)
   Genes: cryL1 and dcaH and BDGL_001635 and BDGL_002314 and fadB and fadJ

11. Octanoyl-CoA:acetyl-CoA C-acyltransferase, EC 2.3.1.16
   Acetyl-CoA + Octanoyl-CoA ⇌ CoA + 3-Oxodecanoyl-CoA  (cytosol)
   Genes: fadA and fadA and thlA and fadI and thlA

12. (S)-Hydroxyoctanoyl-CoA hydro-lyase, EC 4.2.1.17, 4.2.1.74
   (S)-Hydroxyoctanoyl-CoA ⇌ H2O + (2E)-Octenoyl-CoA  (cytosol)
   Genes: pecI and fadB and echS1 and fadB1 and ech1 and paaG

13. Decanoyl-CoA:acetyl-CoA C-acyltransferase, EC 2.3.1.16
   Acetyl-CoA + Decanoyl-CoA ⇌ CoA + 3-Oxododecanoyl-CoA  (cytosol)
   Genes: fadA and fadA and thlA and fadI and thlA

14. (S)-3-Hydroxydodecanoyl-CoA:NAD+ oxidoreductase, EC 1.1.1.211, 1.1.1.35
   NAD + (S)-3-Hydroxydodecanoyl-CoA ⇌ NADH + H+ + 3-Oxododecanoyl-CoA  (cytosol)
   Genes: cryL1 and dcaH and BDGL_001635 and BDGL_002314 and fadB and fadJ

15. (S)-Hydroxyhexanoyl-CoA:NAD+ oxidoreductase, EC 1.1.1.211, 1.1.1.35
   NAD + (S)-Hydroxyhexanoyl-CoA ⇌ NADH + H+ + 3-Oxohexanoyl-CoA  (cytosol)
   Genes: cryL1 and dcaH and BDGL_001635 and BDGL_002314 and fadB and fadJ

16. butanoyl-CoA:acetyl-CoA C-butanoyltransferase, EC 2.3.1.16, 2.3.1.9
   Acetyl-CoA + Butyryl-CoA ⇌ CoA + 3-Oxohexanoyl-CoA  (cytosol)
   Genes: (fadA and fadA and thlA and fadI and thlA) or (pcaF and fadA and catF and fadA and dcaF and thlA and fadI and thlA)

17. (S)-3-Hydroxytetradecanoyl-CoA hydro-lyase, EC 4.2.1.17, 4.2.1.74
   (S)-3-Hydroxytetradecanoyl-CoA ⇌ H2O + (2E)-Tetradecenoyl-CoA  (cytosol)
   Genes: paaG and pecI and echS1 and fadB1 and ech1 and fadB

18. (S)-Hydroxyhexanoyl-CoA hydro-lyase, EC 4.2.1.-, 4.2.1.17, 4.2.1.74
   (S)-Hydroxyhexanoyl-CoA → H2O + (2E)-Hexenoyl-CoA  (cytosol)